One subsystem of iG2583_1286 (pascalaldo/bigg_models_data), a genome-scale metabolic model of an organism or community that the file does not name: 45 reactions and 78 genes.
The model file names no subsystems; reactions are grouped by the subsystem or pathway that their identifiers have in BiGG, VMH, KEGG or MetaCyc, so a group may be only a fragment of its pathway.

- ADP [cytosol] + 4 H+ [periplasm] + Phosphate [cytosol] <-> ATP [cytosol] + H2O [cytosol] + 3 H+ [cytosol]. ATP synthase (four protons for one ATP) (periplasm) (EC 3.6.3.14), encoded by ((G2583_4532 and G2583_4533 and G2583_4534) and (G2583_4527 and G2583_4528 and G2583_4529 and G2583_4530 and G2583_4531) and G2583_4535) or ((G2583_4532 and G2583_4533 and G2583_4534) and (G2583_4527 and G2583_4528 and G2583_4529 and G2583_4530 and G2583_4531)).
- gamma-butyrobetainyl-CoA + L-Carnitine <-> L-Carnitinyl-CoA + gamma-butyrobetaine in the cytosol. gamma-butyrobetainyl-CoA: carnitine CoA transferase (EC 2.8.3.21), encoded by G2583_0040.
- L-Carnitinyl-CoA <-> D-carnitinyl-CoA in the cytosol. carnitine-CoA racemase (EC 5.1.1), encoded by G2583_0038.
- L-Carnitine + crotonobetainyl-CoA <-> L-Carnitinyl-CoA + crotonobetaine in the cytosol. crotonobetainyl-CoA: carnitine CoA transferase (EC 2.8.3.21), encoded by G2583_0040.
- L-Carnitinyl-CoA <-> crotonobetainyl-CoA + H2O in the cytosol. Carnityl-CoA dehydratse (EC 4.2.1.149), encoded by G2583_0038.
- ATP + Coenzyme A + crotonobetaine -> ADP + crotonobetainyl-CoA + Phosphate in the cytosol. Crotonobetaine-CoA Ligase, encoded by G2583_0039.
- ATP + Coenzyme A + L-Carnitine -> ADP + L-Carnitinyl-CoA + Phosphate in the cytosol. Carnitine-CoA Ligase, encoded by G2583_0039.
- ATP + Coenzyme A + D-Carnitine -> ADP + D-carnitinyl-CoA + Phosphate in the cytosol. D-Carnitine-CoA Ligase, encoded by G2583_0039.
- 2 H+ [cytosol] + 0.5 O2 [cytosol] + Ubiquinol-8 [cytosol] -> H2O [cytosol] + 2 H+ [periplasm] + Ubiquinone-8 [cytosol]. cytochrome oxidase bd (ubiquinol-8: 2 protons) (periplasm), encoded by G2583_1213 and G2583_1214.
- 4 H+ [cytosol] + 0.5 O2 [cytosol] + Ubiquinol-8 [cytosol] -> H2O [cytosol] + 4 H+ [periplasm] + Ubiquinone-8 [cytosol]. cytochrome oxidase bo3 (ubiquinol-8: 4 protons) (periplasm), encoded by G2583_0541 and G2583_0542 and G2583_0543 and G2583_0544.
- Glycerol 3-phosphate + Ubiquinone-8 -> Dihydroxyacetone phosphate + Ubiquinol-8 in the cytosol. glycerol-3-phosphate dehydrogenase (ubiquinone-8), encoded by (G2583_2781 and G2583_2782 and G2583_2783) or G2583_4125.
- D-Glucose [periplasm] + H2O [periplasm] + Ubiquinone-8 [cytosol] -> D-Gluconate [periplasm] + H+ [periplasm] + Ubiquinol-8 [cytosol]. Glucose dehydrogenase (ubiquinone-8 as acceptor) (periplasm), encoded by G2583_0128 or G2583_1067.
- H2 [cytosol] + 2 H+ [cytosol] + Ubiquinone-8 [cytosol] -> 2 H+ [periplasm] + Ubiquinol-8 [cytosol]. hydrogenase (ubiquinone-8: 2 protons) (periplasm), encoded by (G2583_1207 and G2583_1208 and G2583_1209) or (G2583_3720 and G2583_3721 and G2583_3722 and G2583_3723) or (G2583_3367 and G2583_3368 and G2583_3010 and G2583_3370 and G2583_3371 and G2583_3372).
- D-Lactate + Ubiquinone-8 -> Pyruvate + Ubiquinol-8 in the cytosol. D-lactate dehydrogenase, encoded by G2583_2670.
- H2O + Pyruvate + Ubiquinone-8 -> Acetate + CO2 + Ubiquinol-8 in the cytosol. pyruvate oxidase, encoded by G2583_1108.
- 4 H+ [cytosol] + Nicotinamide adenine dinucleotide - reduced [cytosol] + Ubiquinone-8 [cytosol] -> 3 H+ [periplasm] + Nicotinamide adenine dinucleotide [cytosol] + Ubiquinol-8 [cytosol]. NADH dehydrogenase (ubiquinone-8 & 3 protons) (periplasm) (EC 1.6.5.3), encoded by G2583_2813 and G2583_2814 and G2583_2815 and G2583_2816 and G2583_2817 and G2583_2818 and G2583_2819 and G2583_2820 and G2583_2821 and G2583_2822 and G2583_2823 and G2583_2824 and G2583_2825.
- H+ + Nicotinamide adenine dinucleotide - reduced + Ubiquinone-8 -> Nicotinamide adenine dinucleotide + Ubiquinol-8 in the cytosol. NADH dehydrogenase (ubiquinone-8 ), encoded by G2583_1369.
- H+ + Nicotinamide adenine dinucleotide phosphate - reduced + Ubiquinone-8 -> Nicotinamide adenine dinucleotide phosphate + Ubiquinol-8 in the cytosol. NADPH Quinone Reductase (Ubiquinone-8), encoded by G2583_3748.
- Nicotinamide adenine dinucleotide + Nicotinamide adenine dinucleotide phosphate - reduced -> Nicotinamide adenine dinucleotide - reduced + Nicotinamide adenine dinucleotide phosphate in the cytosol. NAD transhydrogenase (EC 1.6.1.1, 1.6.1.2, 1.6.1.3), encoded by G2583_4775 or (G2583_1996 and G2583_1997).
- 2 H+ [cytosol] + Nitrate [cytosol] + Ubiquinol-8 [cytosol] -> H2O [cytosol] + 2 H+ [periplasm] + Nitrite [cytosol] + Ubiquinone-8 [cytosol]. Nitrate reductase (Ubiquinol-8) (periplasm), encoded by (G2583_1827 and G2583_1828 and G2583_1498 and G2583_1497) or (G2583_1497 and G2583_1498 and G2583_1499 and G2583_1500).
- 5 H+ + 3 Nicotinamide adenine dinucleotide - reduced + Nitrite -> 2 H2O + 3 Nicotinamide adenine dinucleotide + Ammonium in the cytosol. nitrite Reductase (NADH) (EC 1.7.1.15, 1.7.1.4), encoded by G2583_4071 and G2583_4072.
- 2 O2 + Ubiquinol-8 -> 2 H+ + 2 Superoxide anion + Ubiquinone-8 in the cytosol. quinol monooxygenase (Ubiquinol-8), encoded by G2583_3749.
- Ubiquinone-8 + Succinate -> Fumarate + Ubiquinol-8 in the cytosol. succinate dehydrogenase (irreversible), encoded by G2583_0876 and G2583_0877 and G2583_0878 and G2583_0879.
- 2 H+ [periplasm] + Nicotinamide adenine dinucleotide - reduced [cytosol] + Nicotinamide adenine dinucleotide phosphate [cytosol] -> 2 H+ [cytosol] + Nicotinamide adenine dinucleotide [cytosol] + Nicotinamide adenine dinucleotide phosphate - reduced [cytosol]. NAD(P) transhydrogenase (periplasm) (EC 1.6.1.1), encoded by G2583_1996 and G2583_1997.
- H+ + Nicotinamide adenine dinucleotide phosphate - reduced + Oxidized thioredoxin -> Nicotinamide adenine dinucleotide phosphate + Reduced thioredoxin in the cytosol. thioredoxin reductase (NADPH) (EC 1.6.4.5, 1.8.1.9), encoded by (G2583_4574 and G2583_1125) or (G2583_1125 and G2583_3165).
- 2 H+ [cytosol] + Menaquinol 8 [cytosol] + 0.5 O2 [cytosol] -> H2O [cytosol] + 2 H+ [periplasm] + Menaquinone 8 [cytosol]. cytochrome oxidase bd (menaquinol-8: 2 protons) (periplasm), encoded by G2583_1213 and G2583_1214.
- Glycerol 3-phosphate + Menaquinone 8 -> Dihydroxyacetone phosphate + Menaquinol 8 in the cytosol. glycerol-3-phosphate dehydrogenase (menaquinone-8), encoded by G2583_2781 and G2583_2782 and G2583_2783.
- Dimethyl sulfoxide + Menaquinol 8 -> Dimethyl sulfide + H2O + Menaquinone 8 in the cytosol. Dimethyl sulfoxide reductase (Menaquinol 8), encoded by G2583_1131 and G2583_1132 and G2583_1133.
- H2 [cytosol] + 2 H+ [cytosol] + Menaquinone 8 [cytosol] -> 2 H+ [periplasm] + Menaquinol 8 [cytosol]. Hydrogenase (menaquinone8: 2 protons) (periplasm), encoded by (G2583_1207 and G2583_1208 and G2583_1209) or (G2583_3720 and G2583_3721 and G2583_3722 and G2583_3723).
- 2 H+ [cytosol] + Menaquinol 8 [cytosol] + Nitrate [cytosol] -> H2O [cytosol] + 2 H+ [periplasm] + Menaquinone 8 [cytosol] + Nitrite [cytosol]. Nitrate reductase (Menaquinol-8) (periplasm), encoded by (G2583_1827 and G2583_1828 and G2583_1498 and G2583_1497) or (G2583_1497 and G2583_1498 and G2583_1499 and G2583_1500).
- H+ + Menaquinone 8 + Nicotinamide adenine dinucleotide - reduced -> Menaquinol 8 + Nicotinamide adenine dinucleotide in the cytosol. NADH dehydrogenase (menaquinone-8 & 0 protons), encoded by G2583_1369.
- Menaquinol 8 + 2 O2 -> 2 H+ + Menaquinone 8 + 2 Superoxide anion in the cytosol. quinol monooxygenase (menaquinol 8), encoded by G2583_3749.
- 4 H+ [cytosol] + Menaquinone 8 [cytosol] + Nicotinamide adenine dinucleotide - reduced [cytosol] -> 3 H+ [periplasm] + Menaquinol 8 [cytosol] + Nicotinamide adenine dinucleotide [cytosol]. NADH dehydrogenase (menaquinone-8 & 3 protons) (periplasm) (EC 1.6.5.3), encoded by G2583_2813 and G2583_2814 and G2583_2815 and G2583_2816 and G2583_2817 and G2583_2818 and G2583_2819 and G2583_2820 and G2583_2821 and G2583_2822 and G2583_2823 and G2583_2824 and G2583_2825.
- H+ + Menaquinol 8 + Trimethylamine N-oxide -> H2O + Menaquinone 8 + trimethylamine in the cytosol. Trimethylamine N-oxide reductase (menaquinol 8), encoded by G2583_1131 and G2583_1132 and G2583_1133.
- H+ + Menaquinone 8 + Nicotinamide adenine dinucleotide phosphate - reduced -> Menaquinol 8 + Nicotinamide adenine dinucleotide phosphate in the cytosol. NADPH Quinone Reductase (Menaquinone-8), encoded by G2583_3748.
- H+ [periplasm] + Menaquinol 8 [cytosol] + Trimethylamine N-oxide [periplasm] -> H2O [periplasm] + Menaquinone 8 [cytosol] + trimethylamine [periplasm]. Trimethylamine N-oxide reductase (menaquinol 8) (periplasm), encoded by G2583_1230 and G2583_1231.
- Dimethyl sulfoxide [periplasm] + Menaquinol 8 [cytosol] -> Dimethyl sulfide [periplasm] + H2O [periplasm] + Menaquinone 8 [cytosol]. Dimethyl sulfoxide reductase (Menaquinol 8) (periplasm), no gene assigned.
- 2-Demethylmenaquinol 8 + Dimethyl sulfoxide -> 2-Demethylmenaquinone 8 + Dimethyl sulfide + H2O in the cytosol. Dimethyl sulfoxide reductase (Demethylmenaquinol 8), encoded by G2583_1131 and G2583_1132 and G2583_1133.
- 2-Demethylmenaquinone 8 + Glycerol 3-phosphate -> 2-Demethylmenaquinol 8 + Dihydroxyacetone phosphate in the cytosol. glycerol-3-phosphate dehydrogenase (demethylmenaquinone-8) (EC 1.1.99.5), encoded by G2583_2781 and G2583_2782 and G2583_2783.
- 2-Demethylmenaquinol 8 + H+ + Trimethylamine N-oxide -> 2-Demethylmenaquinone 8 + H2O + trimethylamine in the cytosol. Trimethylamine N-oxide reductase (demethylmenaquinol 8), encoded by G2583_1131 and G2583_1132 and G2583_1133.
- 2-Demethylmenaquinone 8 [cytosol] + H2 [cytosol] + 2 H+ [cytosol] -> 2-Demethylmenaquinol 8 [cytosol] + 2 H+ [periplasm]. Hydrogenase (Demethylmenaquinone-8: 2 protons) (periplasm) (EC 1.18.99.1), encoded by (G2583_1207 and G2583_1208 and G2583_1209) or (G2583_3720 and G2583_3721 and G2583_3722 and G2583_3723).
- 2-Demethylmenaquinol 8 [cytosol] + H+ [periplasm] + Trimethylamine N-oxide [periplasm] -> 2-Demethylmenaquinone 8 [cytosol] + H2O [periplasm] + trimethylamine [periplasm]. Trimethylamine N-oxide reductase (demethylmenaquinol 8) (periplasm), encoded by G2583_1230 and G2583_1231.
- 2-Demethylmenaquinone 8 [cytosol] + 4 H+ [cytosol] + Nicotinamide adenine dinucleotide - reduced [cytosol] -> 2-Demethylmenaquinol 8 [cytosol] + 3 H+ [periplasm] + Nicotinamide adenine dinucleotide [cytosol]. NADH dehydrogenase (demethylmenaquinone-8 & 3 protons) (periplasm) (EC 1.6.5.3), encoded by G2583_2813 and G2583_2814 and G2583_2815 and G2583_2816 and G2583_2817 and G2583_2818 and G2583_2819 and G2583_2820 and G2583_2821 and G2583_2822 and G2583_2823 and G2583_2824 and G2583_2825.
- 2-Demethylmenaquinone 8 + H+ + Nicotinamide adenine dinucleotide - reduced -> 2-Demethylmenaquinol 8 + Nicotinamide adenine dinucleotide in the cytosol. NADH dehydrogenase (demethylmenaquinone-8 & 0 protons), encoded by G2583_1369.
- 2-Demethylmenaquinone 8 + H+ + Nicotinamide adenine dinucleotide phosphate - reduced -> 2-Demethylmenaquinol 8 + Nicotinamide adenine dinucleotide phosphate in the cytosol. NADPH Quinone Reductase (2-Demethylmenaquinone-8), encoded by G2583_3748.

Subsystem: Oxidative Phosphorylation